One subsystem of EMBL GEMs Lactococcus lactis subsp lactis Il1403 IL1403, a genome-scale metabolic model of Lactococcus lactis subsp lactis Il1403 IL1403: 11 reactions and 9 genes.
The model file names no subsystems; reactions are grouped by the subsystem or pathway that their identifiers have in BiGG, VMH, KEGG or MetaCyc, so a group may be only a fragment of its pathway.

1. Tetrahydrodipicolinate acetyltransferase, EC 2.3.1.-, 2.3.1.89
   Acetyl-CoA + H2O + 2,3,4,5-Tetrahydrodipicolinate => Coenzyme A + N Acetyl L 2 amino 6 oxopimelate  (cytosol)
   Genes: NP_266437.1

2. Acetyl L L diaminopimelate aminotransferase
   L-Glutamate + N Acetyl L 2 amino 6 oxopimelate => 2-Oxoglutarate + N6 Acetyl LL 2 6 diaminopimelate  (cytosol)
   Genes: NP_266213.1

3. N6 acetyl LL 2 6 diaminoheptanedioate amidohydrolase
   H2O + N6 Acetyl LL 2 6 diaminopimelate <=> LL-2,6-Diaminoheptanedioate + Acetate  (cytosol)
   Genes: NP_266438.1

4. Ornithine transacetylase, EC 2.3.1.35
   N2-Acetyl-L-ornithine + L-Glutamate <=> N-Acetyl-L-glutamate + L Ornithine  (cytosol)
   Genes: NP_266954.1

5. Phosphoribosyl AMP cyclohydrolase, EC 3.5.4.19
   H+ + H2O + 1-(5-Phosphoribosyl)-AMP => 1-(5-Phosphoribosyl)-5-[(5-phosphoribosylamino)methylideneamino]imidazole-4-carboxamide  (cytosol)
   Genes: NP_267371.1

6. O succinylhomoserine lyase  methanethiol, EC 4.2.99.9
   O-Succinyl-L-homoserine + Methanethiol => H+ + L-Methionine + Succinate  (cytosol)
   Genes: NP_268074.1

7. L methionine R oxide  H2O2
   Hydrogen peroxide + L-Methionine => H2O + L methionine R oxide  (cytosol)
   Genes: NP_266345.1

8. L methionine R oxide reductase  trdrd
   Reduced thioredoxin + L methionine R oxide => H2O + L-Methionine + Oxidized thioredoxin  (cytosol)
   Genes: NP_266345.1

9. L methionine S oxide reductase  H2O2
   Hydrogen peroxide + L-Methionine => H2O + L Methionine S oxide  (cytosol)
   Genes: NP_268163.1

10. L methionine S oxide reductase  trdrd, EC 1.8.4.13, 1.8.4.14
   Reduced thioredoxin + L Methionine S oxide => H2O + L-Methionine + Oxidized thioredoxin  (cytosol)
   Genes: NP_268163.1

11. Tryptophanase  L cysteine, EC 4.4.1.1, 4.4.1.28, 4.4.1.8
   L-Cysteine + H2O => H+ + Hydrogen sulfide + Ammonium + Pyruvate  (cytosol)
   Genes: NP_266937.1

Genes: NP_266438.1, NP_266437.1, NP_266213.1, NP_266345.1, NP_268163.1, NP_266954.1, NP_267371.1, NP_268074.1, NP_266937.1

Subsystem: Amino acids and related molecules